Organism: Bacteroides eggerthii 1_2_48FAA
Category: Metabolite Pathway / Metabolic
Propagated by homology from SMP0002075

## Summary
The degradation of deoxycytidine starts with deoxycytidine being introduced into the cytosol through either a nupG or nupC symporter. Once inside, it can can be degrade through water,a hydrogen ion and a deoxycytidien deaminsa resultin in the release of a ammonium and a a deoxyuridine. The deoxyuridine is then degraded through a uracil phosphorylase resulting in the release of a deoxyribose 1-phosphate and a uracil. The degradation of thymidine starts with thymidine being introduced into the cytosol through either a nupG or nupC symporter. Thymidine is then degrades through a phosphorylase resulting in the release of a thymine and a deoxyribose 1-phosphate.

Pathway: Pyrimidine Deoxyribonucleosides Degradation (SMP0500219)